Folate metabolism in Clostridium symbiosum ATCC 14940
Subsystem of AGORA 1.03 Clostridium symbiosum ATCC 14940, a genome-scale metabolic model of Clostridium symbiosum ATCC 14940. It holds 22 reactions and 19 genes.

1. 4-amino-4-deoxychorismate synthase, EC 2.6.1.85
   chorismate + L-glutamine -> 4-amino-4-deoxychorismate + L-glutamate(1-)  (cytosol)
   Genes: g.215864.CDS.2261

2. dihydrofolate synthase, EC 6.3.2.12, 6.3.2.17
   ATP + Dihydropteroate + L-glutamate(1-) -> ADP + 7,8-Dihydrofolate + proton + hydrogenphosphate  (cytosol)
   Genes: (g.215864.CDS.4107 or g.215864.CDS.2335) and (g.215864.CDS.4107 or g.215864.CDS.2335)

3. dihydrofolate reductase
   7,8-Dihydrofolate + Nicotinamide adenine dinucleotide phosphate <-> Folate + Nicotinamide adenine dinucleotide phosphate - reduced  (cytosol)
   Genes: g.215864.CDS.687

4. Dihydrofolate Reductase, EC 1.5.1.3
   7,8-Dihydrofolate + proton + Nicotinamide adenine dinucleotide phosphate - reduced <-> Nicotinamide adenine dinucleotide phosphate + 5,6,7,8-Tetrahydrofolate  (cytosol)
   Genes: g.215864.CDS.687

5. TetrahydrofolateL-glutamate gamma-ligase (ADP-forming), EC 6.3.2.17
   ATP + L-glutamate(1-) + 5,6,7,8-Tetrahydrofolate -> ADP + proton + hydrogenphosphate + Tetrahydrofolyl-[Glu](2)  (cytosol)
   Genes: (g.215864.CDS.2335 or g.215864.CDS.4107) and (g.215864.CDS.2335 or g.215864.CDS.4107)

6. Formate-Tetrahydrofolate Ligase
   ATP + Formate + 5,6,7,8-Tetrahydrofolate -> 10-Formyltetrahydrofolate + ADP + hydrogenphosphate  (cytosol)
   Genes: g.215864.CDS.1284

7. Folylpolyglutamate Synthetase (10Fthf)
   10-Formyltetrahydrofolate + ATP + 4 L-glutamate(1-) -> 10-formyltetrahydrofolate-[Glu](5) + ADP + 3 Water + proton + hydrogenphosphate  (cytosol)
   Genes: (g.215864.CDS.4107 or g.215864.CDS.2335) and (g.215864.CDS.4107 or g.215864.CDS.2335)

8. Methenyltetrahydrofolate Cyclohydrolase, EC 1.5.1.15, 3.5.4.9
   Water + 5,10-Methenyltetrahydrofolate <-> 10-Formyltetrahydrofolate + proton  (cytosol)
   Genes: g.215864.CDS.1284 or ((g.215864.CDS.981 or g.215864.CDS.2000) and (g.215864.CDS.981 or g.215864.CDS.2000))

9. Glutamate formiminotransferase (EC 2.1.2.5) @ Glutamate formyltransferase
   5-Formiminotetrahydrofolate + L-glutamate(1-) <-> N-Formimidoyl-L-glutamate + proton + 5,6,7,8-Tetrahydrofolate  (cytosol)
   Genes: (g.215864.CDS.1935 or g.215864.CDS.1588 or g.215864.CDS.4129) or g.215864.CDS.4520

10. Glycine Cleavage System, EC 1.4.4.2, 1.8.1.4, 2.1.2.10
   Glycine + Nicotinamide adenine dinucleotide + 5,6,7,8-Tetrahydrofolate -> carbon dioxide + 5,10-Methylenetetrahydrofolate + Nicotinamide adenine dinucleotide - reduced + Ammonium  (cytosol)
   Genes: g.215864.CDS.4211

11. methylenetetrahydrofolate reductase NADPH2
   5-Methyltetrahydrofolate + Nicotinamide adenine dinucleotide phosphate <-> 2 proton + 5,10-Methylenetetrahydrofolate + Nicotinamide adenine dinucleotide phosphate - reduced  (cytosol)
   Genes: g.215864.CDS.1821

12. Methylenetetrahydrofolate Dehydrogenase (NADP), EC 1.5.1.5
   5,10-Methylenetetrahydrofolate + Nicotinamide adenine dinucleotide phosphate <-> 5,10-Methenyltetrahydrofolate + Nicotinamide adenine dinucleotide phosphate - reduced  (cytosol)
   Genes: (g.215864.CDS.981 or g.215864.CDS.2000) and (g.215864.CDS.981 or g.215864.CDS.2000)

13. aminomethyltransferase
   5-formyltetrahydrofolate(2-) + proton <-> Water + 5,10-Methenyltetrahydrofolate  (cytosol)
   Genes: g.215864.CDS.4211

14. Formiminotetrahydrofolate Cyclodeaminase (Ec 4.3.1.4)
   5-Formiminotetrahydrofolate + 2 proton <-> 5,10-Methenyltetrahydrofolate + Ammonium  (cytosol)
   Genes: g.215864.CDS.1717 or g.215864.CDS.3953

15. 5-Methyltetrahydrofolate:NAD+ Oxidoreductase / Ec:1.5.1.20
   5-Methyltetrahydrofolate + Nicotinamide adenine dinucleotide <-> 2 proton + 5,10-Methylenetetrahydrofolate + Nicotinamide adenine dinucleotide - reduced  (cytosol)
   Genes: g.215864.CDS.1821

16. alkaline phosphatase (Dihydroneopterin), EC 3.1.3.1
   7,8-dihydroneopterin 3-triphosphate(4-) + 3 Water -> Dihydroneopterin + 2 proton + 3 hydrogenphosphate  (cytosol)
   Genes: g.215864.CDS.2761

17. Meso-diaminopimelate D-dehydrogenase
   meso-2,6-Diaminoheptanedioate + Water + Nicotinamide adenine dinucleotide phosphate <-> proton + L-2-Amino-6-oxopimelate + Nicotinamide adenine dinucleotide phosphate - reduced + Ammonium  (cytosol)
   Genes: g.215864.CDS.2339

18. 5-Formethyltetrahydrofolate Cyclo-Ligase, EC 6.3.3.2
   5-formyltetrahydrofolate(2-) + ATP -> ADP + 5,10-Methenyltetrahydrofolate + hydrogenphosphate  (cytosol)
   Genes: g.215864.CDS.4579

19. GTP 7, 8-8, 9-Dihydrolase, EC 3.5.4.16
   GTP + Water -> Formamidopyrimidine nucleoside triphosphate  (cytosol)
   Genes: g.215864.CDS.3241

20. Formamidopyrimidine Nucleoside Triphosphate 7, 8-8, 9-Dihydrolase, EC 3.5.4.16
   Formamidopyrimidine nucleoside triphosphate + Water -> 2,5-Diaminopyrimidine nucleoside triphosphate + Formate + proton  (cytosol)
   Genes: g.215864.CDS.3241

21. GTP 7, 8-8, 9-Dihydrolase, EC 3.5.4.16
   2,5-Diaminopyrimidine nucleoside triphosphate -> 2,5-Diamino-6-(5-triphosphoryl-3,4-trihydroxy-2-oxopentyl)- amino-4-oxopyrimidine  (cytosol)
   Genes: g.215864.CDS.3241

22. 2-Amino-4-Hydroxy-6- (Erythro-1, 2, 3-Trihydroxypropyl) Dihydropteridine Triphosphate 7, 8-8, 9-Dihydrolase, EC 3.5.4.16
   7,8-dihydroneopterin 3-triphosphate(4-) + Water -> 2,5-Diamino-6-(5-triphosphoryl-3,4-trihydroxy-2-oxopentyl)- amino-4-oxopyrimidine  (cytosol)
   Genes: g.215864.CDS.3241

Genes: g.215864.CDS.2261, g.215864.CDS.2761, g.215864.CDS.2339, g.215864.CDS.687, g.215864.CDS.4107, g.215864.CDS.2335, g.215864.CDS.4211, g.215864.CDS.1717, g.215864.CDS.3953, g.215864.CDS.4579, g.215864.CDS.1284, g.215864.CDS.1935, g.215864.CDS.1588, g.215864.CDS.4129, g.215864.CDS.4520, g.215864.CDS.1821, g.215864.CDS.981, g.215864.CDS.2000, g.215864.CDS.3241